A KEGG organism pathway
Organism: Marivirga arenosa (Prokaryotes > Bacteria > Bacteroidota > Marivirga)
Genes are placed on KEGG's reference pathway by orthology. The organism may not use every step.
Only part of this genome's gene assignments is listed here.

Reaction sequence 1 (genes listed for only part of it)
1) Oxaloacetate + Acetyl-CoA => Citrate. Reaction R00351.
2) Citrate => Isocitrate. Citrate <=> cis-Aconitate + H2O (R01325, EC 4.2.1.3). Catalysed by aconitate hydratase A / 2-methylisocitrate dehydratase: acnA (QYS47_22280). Then: Isocitrate <=> cis-Aconitate + H2O (R01900, EC 4.2.1.3). Catalysed by aconitate hydratase A / 2-methylisocitrate dehydratase: acnA. Alternatively: Citrate <=> Isocitrate (R01324, EC 4.2.1.3). Catalysed by aconitate hydratase A / 2-methylisocitrate dehydratase: acnA.
3) Isocitrate => 2-Oxoglutarate. Reaction R01899 then R00268 or R00267 or R00709.

Further reactions
2-Oxoglutarate => Succinyl-CoA. 2-Oxoglutarate + CoA + NAD+ <=> Succinyl-CoA + CO2 + NADH + H+ (R08549, EC 1.2.1.105). Catalysed by dihydrolipoyl dehydrogenase: lpdA (QYS47_19995).
2-Oxoadipate => Glutaryl-CoA. 2-Oxoadipate + CoA + NAD+ <=> Glutaryl-CoA + CO2 + NADH + H+ (R01933, EC 1.2.1.-). Catalysed by dihydrolipoyl dehydrogenase: lpdA.
Pyruvate => Acetyl-CoA. Pyruvate + CoA + NAD+ <=> Acetyl-CoA + CO2 + NADH + H+ (R00209, EC 1.2.1.104). Catalysed by pyruvate dehydrogenase E1 component subunit alpha: pdhA (QYS47_12255); dihydrolipoyl dehydrogenase: lpdA.
3-Methyl-2-oxobutanoic acid => 2-Methylpropanoyl-CoA. 3-Methyl-2-oxobutanoic acid + CoA + NAD+ <=> 2-Methylpropanoyl-CoA + CO2 + NADH + H+ (R01210, EC 1.2.1.25). Catalysed by dihydrolipoyl dehydrogenase: lpdA.
(S)-3-Methyl-2-oxopentanoic acid => (S)-2-Methylbutanoyl-CoA. (S)-3-Methyl-2-oxopentanoic acid + CoA + NAD+ <=> (S)-2-Methylbutanoyl-CoA + CO2 + NADH + H+ (R03171, EC 1.2.1.25). Catalysed by dihydrolipoyl dehydrogenase: lpdA.
4-Methyl-2-oxopentanoate => 3-Methylbutanoyl-CoA. 4-Methyl-2-oxopentanoate + CoA + NAD+ <=> 3-Methylbutanoyl-CoA + CO2 + NADH + H+ (R01651, EC 1.2.1.25). Catalysed by dihydrolipoyl dehydrogenase: lpdA.

The pathway described above: 2-Oxocarboxylic acid metabolism - Marivirga arenosa
KEGG pathway marp01210
Class: Pathway map

Modules complete in this genome
Citrate cycle, first carbon oxidation, oxaloacetate => 2-oxoglutarate (M00010)
Citrate cycle, second carbon oxidation, 2-oxoglutarate => oxaloacetate (M00011)
